BiGGr 562_13783: Extracellular exchange
Organism: Escherichia coli (genome 562.13783)
331 reactions.
The model file names no subsystems; reactions are grouped by the subsystem or pathway that their identifiers have in BiGG, VMH, KEGG or MetaCyc, so a group may be only a fragment of its pathway.

Boundary reactions, extracellular space, both ways: hydrogenphosphate; carbon dioxide; iron(3+); hydron; manganese(2+); iron(2+); D-glucopyranose; zinc(2+); magnesium(2+); cob(I)alamin(1-); calcium(2+); nickel(2+); copper(2+); selenate; cobalt(2+); water; molybdate; sulfate; ammonium; potassium(1+); sodium(1+); chloride; dioxygen; tungstate; selenite(2-).

Boundary reactions, extracellular space, leaves the system: L-methionine; L-methionine (S)-S-oxide; N-acetyl-D-glucosamine; cellobiose; (R)-carnitine; hypoxanthine; L-isoleucine zwitterion; choline; (S)-lactate; L-leucine zwitterion; D-gluconate; nitrate; L-ornithinium(1+); L-glutamine; L-proline; glycerol; D-mannopyranose; adenine; gamma-aminobutyric acid; acetate; 2-oxoglutarate(2-); L-alanine; L-argininium(1+); L-aspartate(1-); pyruvate; succinate(2-); thymidine; D-ribofuranose; L-tyrosine; cytidine; 2'-deoxycytidine; fumarate(2-); D-glucitol; L-glutamate(1-); guanine; biotinate; 1,4-butanediammonium; spermidine(3+); thymine; xanthosine; 1-(5-hydroxy-2-oxo-2,3-dihydroimidazol-4-yl)urea; uracil; L-valine zwitterion; 7H-xanthine; 2'-deoxyguanosine; aldehydo-L-arabinose; beta-D-fructofuranose; alpha-D-galactose; D-xylopyranose; 2'-deoxyuridine; formate; glycine; dihydrogen; L-lysinium(1+); L-serine; thiamine(1+); L-tryptophan zwitterion; 2'-deoxyinosine; FMN; glutathione disulfide(2-); trimethylamine N-oxide; acetaldehyde; melibiose; sucrose; alpha,alpha-trehalose; palmitoleate; (R)-lactate; myristoleate; hydrogen sulfide; glutathionate(1-); meso-2,6-diaminopimelic acid dizwitterion; N-acetyl-beta-neuraminate; adenosine 5'-monophosphate(2-); dihydroxyacetone; alpha-L-fucose; D-Methionine; L-tartrate(2-); taurine; Maltopentaose; D-glyceraldehyde; D-glucopyranuronate; NMN(-); carbamimidic acid; beta-D-fructofuranose 6-phosphate(2-); L-rhamnopyranose; tetradecanoate; glycolate; D-glucopyranose 6-phosphate(2-); 2-dehydro-3-deoxy-D-gluconate; S-methyl-L-methionine; galactarate(2-); L-idonate; 3H-indole; trans-3-coumarate; acetoacetate; N-acetyl-D-mannosamine; aldehydo-D-galacturonate; adenosine; inosine; sn-glycerol 3-phosphate(2-); butyrate; lactose; octadecanoate; nicotinate; 2'-deoxyadenosine; D-serine; alpha-D-glucosamine 6-phosphate(1-); cadaverine(2+); oleate; cyanate; D-galactonate; glycine betaine; sulfite; L-ascorbic acid; beta-alanine; agmatinium(2+); myo-inositol hexakisphosphate(12-); hydrogenphosphite; hexanoate; L-lyxopyranose; N-Acetylmuramate; decanoate; aldehydo-D-allose; octanoate; 4-(trimethylammonio)butanoate; L-xylulose; GDP(3-); GTP(4-); trimethylammonium; D-fructofuranuronate; Maltotriose; cobinamide; Aerobactin; Coprogen; methane; cobamamide; propionate; nitric oxide; Flavin adenine dinucleotide oxidized; methanol; Fe(III)dicitrate; Fe(III)hydroxamate; Ferrichrome; Fe-enterobactin; Generic ferrioxamine-Fe-III; 3'-AMP(2-); guanosine 3'-monophosphate(2-); 3'-UMP(2-); D-glycerate; (enterobacterial common antigen)x4 core oligosaccharide lipid A.

Boundary reactions, extracellular space, leaves the system: (R)-malate(2-); mercury(2+); ferroheme b(2-); methanesulfonate; 2',3'-cyclic AMP(1-); 2',3'-cyclic GMP(1-); 2',3'-cyclic UMP(1-); sulfonatoacetate; butane-1-sulfonate; ethanesulfonate; tyraminium; IMP(2-); Fe(III)hydoxamate, unloaded; 2,3-diaminopropionate; cadmium(2+); enterobactin; Ferrichrome minus Fe(III); L-cysteinylglycine zwitterion; N,N'-diacetylchitobiose; guanosine 5'-monophosphate(2-); hydrogen peroxide; uridine 5'-monophosphate(2-); pyridoxaminium(1+); fructosyllysine(1+); Phosphoethanolamine KDO(2)-lipid (A); Hepta-acylated core oligosaccharide lipid A (E. coli); ethanolaminium(1+); hexadecanoate; D-glucarate(2-); D-alanine; D-mannitol; maltose; (R)-pantothenate; L-asparagine; citrate(3-); (S)-malate(2-); nitrite; 2-ammonio-2-deoxy-D-glucopyranose; myo-inositol; L-phenylalanine zwitterion; L-threonine zwitterion; uridine; dodecanoate; D-ribofuranose 5-phosphate(2-); glycerol 2-phosphate(2-); Hepta-acylated KDO(2)-lipid (A); cytidine 5'-monophosphate(2-); Maltohexaose; cytosine; ethanol; glycerophosphatidylethanolamine; phenylacetaldehyde; L-histidine zwitterion; dimethyl sulfoxide; (S)-propane-1,2-diol; 3-phenylpropionate; N-acetyl-alpha-D-glucosamine 1-phosphate(2-); galactitol; 1-phosphonato-alpha-D-glucuronate(3-); O-phosphonato-L-threonine(2-); formaldehyde; pyridoxine; N-acetyl-alpha-D-galactosamine; sulfur dioxide; dimethyl sulfide; N-acetyl-alpha-D-galactosamine 1-phosphate(2-); hydrogen cyanide; O(4)-phosphonatotyrosine(2-); UDP-N-acetyl-alpha-D-glucosamine(2-); UDP-N-acetyl-alpha-D-galactosamine(2-); UDP-alpha-D-glucose(2-); UDP-alpha-D-galactose(2-); UDP-alpha-D-glucuronate(3-); 1,4-alpha-D-glucan; O-phosphonato-L-serine(2-); 5'-xanthylate(2-); 2'-deoxyadenosine 5'-monophosphate(2-); 2'-deoxyinosine 5'-phosphate(2-); isethionate; arsenite(3-); thiocyanate; Ferric 2,3-dihydroxybenzoylserine; Ferroxamine minus Fe(3); choline alfoscerate; sn-glycero-3-phosphoglycerol(1-); 1-(sn-glycero-3-O-phosphonato)-1D-myo-inositol; sn-glycero-3-phosphoserine(1-); 2-phenylethanaminium; 3,4-dihydroxyphenylacetaldehyde; L-cysteine zwitterion; guanosine; orotate; 2-(alpha-D-mannosyl)-D-glycerate; L-methionine (R)-S-oxide; 2'-deoxyguanosine 5'-monophosphate(2-); (4-hydroxyphenyl)acetaldehyde; 3-(3-hydroxyphenyl)propanoate; alpha-D-mannose 6-phosphate(2-); Thiosulfate; dinitrogen oxide; Maltotetraose; D-alanyl-D-alanine zwitterion; dTMP(2-); (R)-lipoic acid; pyridoxal; D-glucopyranose 1-phosphate(2-); L-prolinylglycine zwitterion; beta-D-galactose; dUMP(2-); (R)-propane-1,2-diol; superoxide; alpha-D-galactose 1-phosphate(2-); 2'-deoxycytosine 5'-monophosphate(2-); 2',3'-cyclic CMP(1-); 3'-CMP(2-); 7H-purine-2,6,8-triol; shikimate; Coprogen unloaded (no Fe(III)); silver(1+); D-cysteine zwitterion; O-acetyl-L-serine; copper(1+); aerobactinate(3-); dopaminium(1+); D-tartrate(2-); L-galactonate; L-homoserine; (S)-carnitine; L-alanine-D-glutamate-meso-2,6-diaminoheptanedioate-D-alanine; 5-dehydro-D-gluconate; L-alanine-D-glutamate-meso-2,6-diaminoheptanedioate; psicosyllysine(1+); N-Acetyl-D-glucosamine(anhydrous)N-Acetylmuramic acid; propanal; L-alanyl-D-glutamate(1-); S-methyl-5-thio-D-ribofuranose; L-alanyl-L-glutamate(1-); tetracycline zwitterion; minocycline zwitterion; hydroquinone O-beta-D-glucopyranoside; D-xylonate; (2R,4S)-2-methyltetrahydrofuran-2,3,3,4-tetrol; doxorubicin; 3-sulfopropanediol(1-); caesium(1+); Fusidic acid; methylphosphonate(1-); chloramphenicol; novobiocin; 2-deoxy-D-glucopyranose.

Boundary reactions, extracellular space, leaves the system: 6-sulfo-alpha-D-quinovose(1-); N-(4-aminobenzoyl)-L-glutamate; rifampicin; 1-O-methyl-Beta-D-glucuronate; (-)-quinic acid; 3-hydroxypropionate.